Nucleotide excision repair - Burkholderia multivorans ATCC BAA-247
KEGG pathway bmul03420
Organism: Burkholderia multivorans ATCC BAA-247 (Prokaryotes > Bacteria > Betaproteobacteria > Burkholderia)
The steps and any description are KEGG's general ones. This genome's genes are matched to them by orthology.
Class: Genetic Information Processing > Replication and repair

[Genes]
* mfd (NP80_2009): transcription-repair coupling factor [K03723; EC 5.6.2.4]
* uvrA (NP80_5610): excinuclease ABC subunit A [K03701]
* uvrA (NP80_2895): excinuclease ABC subunit A [K03701]
* uvrB (NP80_2325): excinuclease ABC subunit B [K03702]
* uvrC (NP80_1245): excinuclease ABC subunit C [K03703]
* NP80_1523: hypothetical protein [K03657; EC 5.6.2.4]
* polA (NP80_3840): DNA polymerase I [K02335; EC 2.7.7.7]
* ligA (NP80_2083): DNA ligase, NAD-dependent [K01972; EC 6.5.1.2]
* NP80_4384: DEAD_2 family protein [K10844; EC 5.6.2.3]
